Path2Models BMID000000140674: Alanine, aspartate and glutamate metabolism
Organism: Methanospirillum hungatei JF-1 (strain ATCC 27890 / DSM 864 / NBRC 100397 / JF-1)
25 reactions and 34 genes.
The model assigns no subsystems; reactions are grouped by the KEGG pathway of their KEGG reaction, so a group may be only a fragment of its pathway. Arrows are two-way because the pipeline did not curate directions.

1. 5-phosphoribosylamine:diphosphate phospho-alpha-D-ribosyltransferase (glutamate-amidating) (MNXR55597_i), EC 2.4.2.14
   H2O + L-glutamine zwitterion + 5-phosphoribosyl diphosphate ⇌ diphosphate(3-) + 5-phosphonato-D-ribosylaminium(1-) + L-glutamate  (intracellular)
   Genes: purF or MetaCyc_GH0L_3106_MONOMER

2. hydrogen-carbonate:L-glutamine amido-ligase (ADP-forming, carbamate-phosphorylating) (MNXR33037_i), EC 6.3.5.5
   H2O + 2 ATP + L-glutamine zwitterion + bicarbonate ⇌ 2 H(+) + carbamoyl phosphate(2-) + 2 ADP + L-glutamate + phosphate  (intracellular)
   Genes: carA or carB or MetaCyc_GH0L_121_MONOMER or MetaCyc_GH0L_122_MONOMER

3. carbamoyl-phosphate:L-aspartate carbamoyltransferase (MNXR856_i), EC 2.1.3.2
   H(+) + N-carbamoyl-L-aspartate(2-) + phosphate ⇌ carbamoyl phosphate(2-) + L-aspartate(1-)  (intracellular)
   Genes: pyrB or pyrI or MetaCyc_GH0L_630_MONOMER or MetaCyc_GH0L_631_MONOMER

4. IMP:L-aspartate ligase (GDP-forming) (MNXR54990_i), EC 6.3.4.4
   H(+) + IMP(2-) + L-aspartate(1-) + GTP ⇌ 2 H(+) + GDP(2-) + N(6)-(1,2-dicarboxylatoethyl)-AMP(4-) + phosphate  (intracellular)
   Genes: MHUN_RS12070 or MetaCyc_GH0L_2347_MONOMER

5. N6-(1,2-dicarboxyethyl)AMP AMP-lyase (fumarate-forming) (MNXR514_i), EC 4.3.2.2
   AMP + fumarate(2-) ⇌ N(6)-(1,2-dicarboxylatoethyl)-AMP(4-)  (intracellular)
   Genes: purB or MetaCyc_GH0L_840_MONOMER

6. L-aspartate:L-glutamine amido-ligase (AMP-forming) (MNXR33036_i), EC 6.3.5.4
   H2O + ATP + L-glutamine zwitterion + L-aspartate(1-) ⇌ H(+) + diphosphate(3-) + AMP + L-asparagine zwitterion + L-glutamate  (intracellular)
   Genes: MHUN_RS05310 or gltA or MetaCyc_GH0L_1034_MONOMER

7. L-aspartate:ammonia ligase (AMP-forming) (MNXR844_i), EC 6.3.1.1, 6.3.5.4
   H(+) + diphosphate(3-) + AMP + L-asparagine zwitterion ⇌ NH4(+) + ATP + L-aspartate(1-)  (intracellular)
   Genes: MHUN_RS05310 or MetaCyc_GH0L_1034_MONOMER

8. L-Aspartate:2-oxoglutarate aminotransferase (MNXR32641_i), EC 2.6.1.1
   oxaloacetate + L-glutamate ⇌ 2-oxoglutarate + L-aspartate(1-)  (intracellular)
   Genes: MHUN_RS04760 or MHUN_RS12905 or MetaCyc_GH0L_2511_MONOMER

9. L-Glutamate:NADP+ oxidoreductase (transaminating) (MNXR31609_i), EC 1.4.1.13
   H(+) + 2-oxoglutarate + L-glutamine zwitterion + NADPH ⇌ NADP(+) + 2 L-glutamate  (intracellular)
   Genes: gltA or MHUN_RS04760 or MHUN_RS12905 or MHUN_RS05310 or MetaCyc_GH0L_1138_MONOMER or MetaCyc_GH0L_797_MONOMER

10. L-glutamate:NAD+ oxidoreductase (transaminating) (MNXR31608_i), EC 1.4.1.14
   H(+) + NADH(2-) + 2-oxoglutarate + L-glutamine zwitterion ⇌ NAD(+) + 2 L-glutamate  (intracellular)
   Genes: gltA or MHUN_RS04760 or MHUN_RS12905 or MHUN_RS05310 or MetaCyc_GH0L_1138_MONOMER

11. L-Glutamate:ammonia ligase (ADP-forming) (MNXR32767_i), EC 6.3.1.2
   H(+) + L-glutamine zwitterion + ADP + phosphate ⇌ NH4(+) + ATP + L-glutamate  (intracellular)
   Genes: glnA or MetaCyc_GH0L_795_MONOMER

12. L-glutamine:D-fructose-6-phosphate isomerase (deaminating) (MNXR37162_i), EC 2.6.1.16
   L-glutamine zwitterion + beta-D-fructofuranose 6-phosphate(2-) ⇌ 2-ammonio-2-deoxy-D-glucopyranose 6-phosphate(1-) + L-glutamate  (intracellular)
   Genes: glmS or MetaCyc_GH0L_2898_MONOMER

13. L-Glutamine amidohydrolase (MNXR32746_i), EC 1.4.1.13, 1.4.7.1, 3.5.1.2, 3.5.1.38, 4.3.3.6, 6.3.5.4, 6.3.5.5
   H2O + L-glutamine zwitterion ⇌ NH4(+) + L-glutamate  (intracellular)
   Genes: glnA or MetaCyc_GH0L_50_MONOMER or MetaCyc_GH0L_121_MONOMER or MetaCyc_GH0L_1034_MONOMER or MetaCyc_GH0L_1138_MONOMER or MetaCyc_GH0L_2350_MONOMER or MetaCyc_GH0L_122_MONOMER or MetaCyc_GH0L_797_MONOMER

14. L-glutamate:NAD+ oxidoreductase (deaminating) (MNXR32818_i), EC 1.4.1.2, 1.4.1.3, 1.4.1.4
   H2O + NAD(+) + L-glutamate ⇌ H(+) + NADH(2-) + NH4(+) + 2-oxoglutarate  (intracellular)
   Genes: MHUN_RS04760 or gltA or MHUN_RS12905

15. L-Glutamate:NADP+ oxidoreductase (deaminating) (MNXR33333_i), EC 1.4.1.13, 1.4.1.2, 1.4.1.3, 1.4.1.4
   H2O + NADP(+) + L-glutamate ⇌ H(+) + NH4(+) + 2-oxoglutarate + NADPH  (intracellular)
   Genes: MHUN_RS04760 or gltA or MHUN_RS12905 or MetaCyc_GH0L_1138_MONOMER or MetaCyc_GH0L_797_MONOMER

16. L-Alanine:2-oxoglutarate aminotransferase (MNXR32635_i), EC 2.6.1.2
   pyruvate + L-glutamate ⇌ 2-oxoglutarate + L-alanine zwitterion  (intracellular)
   Genes: MHUN_RS12890 or MHUN_RS04760 or MHUN_RS12905

17. L-Alanine:glyoxylate aminotransferase (MNXR574_i), EC 2.6.1.44
   pyruvate + glycine ⇌ L-alanine zwitterion + glyoxylate  (intracellular)
   Genes: MHUN_RS12890

18. L-Alanine:NAD+ oxidoreductase (deaminating) (MNXR621_i), EC 1.4.1.1
   H2O + L-alanine zwitterion + NAD(+) ⇌ H(+) + NADH(2-) + NH4(+) + pyruvate  (intracellular)
   Genes: MHUN_RS12890

19. Succinate-semialdehyde:NAD+ oxidoreductase (MNXR4909_i), EC 1.2.1.16, 1.2.1.24
   2 H(+) + NADH(2-) + succinate(2-) ⇌ 4-oxobutanoate + H2O + NAD(+)  (intracellular)
   Genes: MHUN_RS09310

20. Succinate-semialdehyde:NADP+ oxidoreductase (MNXR4910_i), EC 1.2.1.16, 1.2.1.79
   2 H(+) + succinate(2-) + NADPH ⇌ 4-oxobutanoate + H2O + NADP(+)  (intracellular)
   Genes: MHUN_RS09310

21. L-Asparagine amidohydrolase (MNXR842_i), EC 3.5.1.1, 3.5.1.38, 3.5.5.4
   NH4(+) + L-aspartate(1-) ⇌ L-asparagine zwitterion + H2O  (intracellular)
   Genes: MHUN_RS05310

22. Carbon-dioxide:ammonia ligase (ADP-forming,carbamate-phosphorylating) (MNXR6370_i), EC 6.3.4.16
   3 H(+) + carbamoyl phosphate(2-) + 2 ADP + phosphate ⇌ CO(2) + NH4(+) + H2O + 2 ATP  (intracellular)
   Genes: MetaCyc_GH0L_121_MONOMER

23. L-alanine:oxaloacetate aminotransferase (MNXR14595_i), EC 2.6.1.12
   pyruvate + L-aspartate(1-) ⇌ L-alanine zwitterion + oxaloacetate  (intracellular)
   Genes: MHUN_RS12890

24. L-Citrulline:L-aspartate ligase (AMP-forming) (MNXR783_i), EC 6.3.4.5
   H(+) + diphosphate(3-) + AMP + (N(omega)-L-arginino)succinate(1-) ⇌ L-citrulline zwitterion + ATP + L-aspartate(1-)  (intracellular)
   Genes: MHUN_RS00615 or MetaCyc_GH0L_123_MONOMER

25. 2-(Nomega-L-arginino)succinate arginine-lyase (fumarate-forming) (MNXR782_i), EC 4.3.2.1
   L-argininium(1+) + fumarate(2-) ⇌ (N(omega)-L-arginino)succinate(1-)  (intracellular)
   Genes: argH or MetaCyc_GH0L_91_MONOMER

Genes: purF, MetaCyc_GH0L_3106_MONOMER, purB, MetaCyc_GH0L_840_MONOMER, MHUN_RS12070, MetaCyc_GH0L_2347_MONOMER, carA, carB, MetaCyc_GH0L_121_MONOMER, MetaCyc_GH0L_122_MONOMER, pyrB, pyrI, MetaCyc_GH0L_630_MONOMER, MetaCyc_GH0L_631_MONOMER, MHUN_RS05310, gltA, MetaCyc_GH0L_1034_MONOMER, MHUN_RS04760, MHUN_RS12905, MetaCyc_GH0L_2511_MONOMER, MHUN_RS00615, MetaCyc_GH0L_123_MONOMER, argH, MetaCyc_GH0L_91_MONOMER, MHUN_RS12890, MHUN_RS09310, MetaCyc_GH0L_1138_MONOMER, MetaCyc_GH0L_797_MONOMER, glnA, MetaCyc_GH0L_795_MONOMER, glmS, MetaCyc_GH0L_2898_MONOMER, MetaCyc_GH0L_50_MONOMER, MetaCyc_GH0L_2350_MONOMER